# Metabolic pathways - Bacillus thuringiensis BMB171 (part 4 of 8)
KEGG pathway btb01100
Organism: Bacillus thuringiensis BMB171 (Prokaryotes > Bacteria > Bacilli > Bacillus)
The steps and any description are KEGG's general ones. This genome's genes are matched to them by orthology.

UDP-XylNAc biosynthesis, UDP-GlcNAc => UDP-XylNAc (module M01005, complete in this genome)
1) UDP-N-acetyl-alpha-D-glucosamine <=> UDP-N-acetyl-2-amino-2-deoxy-D-glucuronate. UDP-N-acetyl-alpha-D-glucosamine + 2 NAD+ + H2O <=> UDP-N-acetyl-2-amino-2-deoxy-D-glucuronate + 2 NADH + 2 H+ (R00421, EC 1.1.1.136). Catalysed by UDP-N-acetyl-D-glucosamine/UDP-N-acetyl-D-galactosamine dehydrogenase: BMB171_C4869; UDP-N-acetyl-D-glucosamine dehydrogenase: BMB171_C0431.
2) UDP-N-acetyl-2-amino-2-deoxy-D-glucuronate <=> UDP-N-acetyl-alpha-D-xylosamine. UDP-N-acetyl-2-amino-2-deoxy-D-glucuronate <=> UDP-N-acetyl-alpha-D-xylosamine + CO2 (R13350, EC 4.1.1.128). Catalysed by UDP-N-acetyl-alpha-D-glucosaminuronate decarboxylase: BMB171_C0432.

beta-Oxidation (module M00087, partly present)
1) Palmitoyl-CoA <=> trans-Hexadec-2-enoyl-CoA. Reaction R01279. No gene is listed for this step.
2) trans-Hexadec-2-enoyl-CoA <=> (S)-3-Hydroxyhexadecanoyl-CoA. (S)-3-Hydroxyhexadecanoyl-CoA <=> trans-Hexadec-2-enoyl-CoA + H2O (R04738, EC 4.2.1.17). Catalysed by enoyl-CoA hydratase: BMB171_C4170.
3) (S)-3-Hydroxyhexadecanoyl-CoA <=> 3-Oxopalmitoyl-CoA. (S)-3-Hydroxyhexadecanoyl-CoA + NAD+ <=> 3-Oxopalmitoyl-CoA + NADH + H+ (R04737, EC 1.1.1.35). Catalysed by 3-hydroxyacyl-CoA dehydrogenase: BMB171_C4613.
4) 3-Oxopalmitoyl-CoA <=> Tetradecanoyl-CoA + Acetyl-CoA. Tetradecanoyl-CoA + Acetyl-CoA <=> CoA + 3-Oxopalmitoyl-CoA (R03991, EC 2.3.1.16). Catalysed by acetyl-CoA acyltransferase: BMB171_C4612.
5) Tetradecanoyl-CoA <=> trans-Tetradec-2-enoyl-CoA. Reaction R03990. No gene is listed for this step.
6) trans-Tetradec-2-enoyl-CoA <=> (S)-3-Hydroxytetradecanoyl-CoA. (S)-3-Hydroxytetradecanoyl-CoA <=> trans-Tetradec-2-enoyl-CoA + H2O (R04740, EC 4.2.1.17). Catalysed by enoyl-CoA hydratase: BMB171_C4170.
7) (S)-3-Hydroxytetradecanoyl-CoA <=> 3-Oxotetradecanoyl-CoA. (S)-3-Hydroxytetradecanoyl-CoA + NAD+ <=> 3-Oxotetradecanoyl-CoA + NADH (R04739, EC 1.1.1.35). Catalysed by 3-hydroxyacyl-CoA dehydrogenase: BMB171_C4613.
8) 3-Oxotetradecanoyl-CoA <=> Lauroyl-CoA + Acetyl-CoA. Lauroyl-CoA + Acetyl-CoA <=> CoA + 3-Oxotetradecanoyl-CoA (R03858, EC 2.3.1.16). Catalysed by acetyl-CoA acyltransferase: BMB171_C4612.
9) Lauroyl-CoA <=> 2-trans-Dodecenoyl-CoA. Reaction R03857. No gene is listed for this step.
10) 2-trans-Dodecenoyl-CoA <=> (S)-3-Hydroxydodecanoyl-CoA. (S)-3-Hydroxydodecanoyl-CoA <=> 2-trans-Dodecenoyl-CoA + H2O (R04170, EC 4.2.1.17). Catalysed by enoyl-CoA hydratase: BMB171_C4170.
11) (S)-3-Hydroxydodecanoyl-CoA <=> 3-Oxododecanoyl-CoA. (S)-3-Hydroxydodecanoyl-CoA + NAD+ <=> 3-Oxododecanoyl-CoA + NADH + H+ (R04741, EC 1.1.1.35). Catalysed by 3-hydroxyacyl-CoA dehydrogenase: BMB171_C4613.
12) 3-Oxododecanoyl-CoA <=> Decanoyl-CoA + Acetyl-CoA. Decanoyl-CoA + Acetyl-CoA <=> CoA + 3-Oxododecanoyl-CoA (R04742, EC 2.3.1.16). Catalysed by acetyl-CoA acyltransferase: BMB171_C4612.
13) Decanoyl-CoA <=> trans-Dec-2-enoyl-CoA. Reaction R04754. No gene is listed for this step.
14) trans-Dec-2-enoyl-CoA <=> (S)-Hydroxydecanoyl-CoA. (S)-Hydroxydecanoyl-CoA <=> trans-Dec-2-enoyl-CoA + H2O (R04744, EC 4.2.1.17). Catalysed by enoyl-CoA hydratase: BMB171_C4170.
15) (S)-Hydroxydecanoyl-CoA <=> 3-Oxodecanoyl-CoA. (S)-Hydroxydecanoyl-CoA + NAD+ <=> 3-Oxodecanoyl-CoA + NADH + H+ (R04743, EC 1.1.1.35). Catalysed by 3-hydroxyacyl-CoA dehydrogenase: BMB171_C4613.
16) 3-Oxodecanoyl-CoA <=> Octanoyl-CoA + Acetyl-CoA. Octanoyl-CoA + Acetyl-CoA <=> CoA + 3-Oxodecanoyl-CoA (R03778, EC 2.3.1.16). Catalysed by acetyl-CoA acyltransferase: BMB171_C4612.
17) Octanoyl-CoA <=> trans-Oct-2-enoyl-CoA. Reaction R03777. No gene is listed for this step.
18) trans-Oct-2-enoyl-CoA <=> (S)-3-Hydroxyoctanoyl-CoA. (S)-3-Hydroxyoctanoyl-CoA <=> trans-Oct-2-enoyl-CoA + H2O (R04746, EC 4.2.1.17). Catalysed by enoyl-CoA hydratase: BMB171_C4170.
19) (S)-3-Hydroxyoctanoyl-CoA <=> 3-Oxooctanoyl-CoA. (S)-3-Hydroxyoctanoyl-CoA + NAD+ <=> 3-Oxooctanoyl-CoA + NADH + H+ (R04745, EC 1.1.1.35). Catalysed by 3-hydroxyacyl-CoA dehydrogenase: BMB171_C4613.
20) 3-Oxooctanoyl-CoA <=> Hexanoyl-CoA + Acetyl-CoA. Hexanoyl-CoA + Acetyl-CoA <=> CoA + 3-Oxooctanoyl-CoA (R04747, EC 2.3.1.16). Catalysed by acetyl-CoA acyltransferase: BMB171_C4612.
21) Hexanoyl-CoA <=> trans-Hex-2-enoyl-CoA. Hexanoyl-CoA + FAD <=> trans-Hex-2-enoyl-CoA + FADH2 (R04751, EC 1.3.8.1). Catalysed by butyryl-CoA dehydrogenase: BMB171_C4937.
22) trans-Hex-2-enoyl-CoA <=> (S)-Hydroxyhexanoyl-CoA. Reaction R04749. No gene is listed for this step.
23) (S)-Hydroxyhexanoyl-CoA <=> 3-Oxohexanoyl-CoA. (S)-Hydroxyhexanoyl-CoA + NAD+ <=> 3-Oxohexanoyl-CoA + NADH + H+ (R04748, EC 1.1.1.35). Catalysed by 3-hydroxyacyl-CoA dehydrogenase: BMB171_C4613.
24) 3-Oxohexanoyl-CoA <=> Butanoyl-CoA + Acetyl-CoA. Acetyl-CoA + Butanoyl-CoA <=> CoA + 3-Oxohexanoyl-CoA (R01177, EC 2.3.1.16, 2.3.1.9). Catalysed by acetyl-CoA C-acetyltransferase: BMB171_C3300, BMB171_C3687, BMB171_C4940; acetyl-CoA acyltransferase: BMB171_C4612.
25) Butanoyl-CoA <=> Crotonoyl-CoA. Butanoyl-CoA + FAD <=> FADH2 + Crotonoyl-CoA (R01175, EC 1.3.8.1). Catalysed by butyryl-CoA dehydrogenase: BMB171_C4937.
26) Crotonoyl-CoA <=> (S)-3-Hydroxybutanoyl-CoA. (S)-3-Hydroxybutanoyl-CoA <=> Crotonoyl-CoA + H2O (R03026, EC 4.2.1.150, 4.2.1.17). Catalysed by short-chain-enoyl-CoA hydratase: BMB171_C2246; enoyl-CoA hydratase: BMB171_C4170.
27) (S)-3-Hydroxybutanoyl-CoA <=> Acetoacetyl-CoA. (S)-3-Hydroxybutanoyl-CoA + NAD+ <=> Acetoacetyl-CoA + NADH + H+ (R01975, EC 1.1.1.35). Catalysed by 3-hydroxyacyl-CoA dehydrogenase: BMB171_C4613.
28) Acetoacetyl-CoA <=> Acetyl-CoA. 2 Acetyl-CoA <=> CoA + Acetoacetyl-CoA (R00238, EC 2.3.1.16, 2.3.1.9). Catalysed by acetyl-CoA C-acetyltransferase: BMB171_C3300, BMB171_C3687, BMB171_C4940; acetyl-CoA acyltransferase: BMB171_C4612.

Histidine biosynthesis, PRPP => histidine (module M00026, partly present)
1) 5-Phospho-alpha-D-ribose 1-diphosphate <=> 1-(5-Phospho-D-ribosyl)-ATP. 1-(5-Phospho-D-ribosyl)-ATP + Diphosphate <=> ATP + 5-Phospho-alpha-D-ribose 1-diphosphate (R01071, EC 2.4.2.17). Catalysed by ATP phosphoribosyltransferase: hisG (BMB171_C1243); ATP phosphoribosyltransferase regulatory subunit: hisZ (BMB171_C1242).
2) 1-(5-Phospho-D-ribosyl)-ATP <=> Phosphoribosyl-AMP. 1-(5-Phospho-D-ribosyl)-ATP + H2O <=> Phosphoribosyl-AMP + Diphosphate (R04035, EC 3.6.1.31). Catalysed by phosphoribosyl-ATP pyrophosphohydrolase: hisE (BMB171_C1250).
3) Phosphoribosyl-AMP <=> 5-(5-Phospho-D-ribosylaminoformimino)-1-(5-phosphoribosyl)-imidazole-4-carboxamide. Phosphoribosyl-AMP + H2O <=> 5-(5-Phospho-D-ribosylaminoformimino)-1-(5-phosphoribosyl)-imidazole-4-carboxamide (R04037, EC 3.5.4.19). Catalysed by phosphoribosyl-AMP cyclohydrolase: hisI (BMB171_C1249).
4) 5-(5-Phospho-D-ribosylaminoformimino)-1-(5-phosphoribosyl)-imidazole-4-carboxamide <=> N-(5'-Phospho-D-1'-ribulosylformimino)-5-amino-1-(5''-phospho-D-ribosyl)-4-imidazolecarboxamide (R04640, EC 5.3.1.16). Catalysed by phosphoribosylformimino-5-aminoimidazole carboxamide ribotide isomerase: hisA (BMB171_C1247).
5) N-(5'-Phospho-D-1'-ribulosylformimino)-5-amino-1-(5''-phospho-D-ribosyl)-4-imidazolecarboxamide <=> D-erythro-1-(Imidazol-4-yl)glycerol 3-phosphate. N-(5'-Phospho-D-1'-ribulosylformimino)-5-amino-1-(5''-phospho-D-ribosyl)-4-imidazolecarboxamide + L-Glutamine <=> D-erythro-1-(Imidazol-4-yl)glycerol 3-phosphate + 1-(5'-Phosphoribosyl)-5-amino-4-imidazolecarboxamide + L-Glutamate (R04558, EC 4.3.2.10). Catalysed by imidazole glycerol-phosphate synthase subunit HisF: hisF (BMB171_C1248).
6) D-erythro-1-(Imidazol-4-yl)glycerol 3-phosphate <=> 3-(Imidazol-4-yl)-2-oxopropyl phosphate. D-erythro-1-(Imidazol-4-yl)glycerol 3-phosphate <=> 3-(Imidazol-4-yl)-2-oxopropyl phosphate + H2O (R03457, EC 4.2.1.19). Catalysed by imidazoleglycerol-phosphate dehydratase: hisB (BMB171_C1245).
7) 3-(Imidazol-4-yl)-2-oxopropyl phosphate <=> L-Histidinol phosphate. L-Histidinol phosphate + 2-Oxoglutarate <=> 3-(Imidazol-4-yl)-2-oxopropyl phosphate + L-Glutamate (R03243, EC 2.6.1.9). Catalysed by histidinol-phosphate aminotransferase: hisC1 (BMB171_C1351), hisC2 (BMB171_C2647).
8) L-Histidinol phosphate <=> L-Histidinol. L-Histidinol phosphate + H2O <=> L-Histidinol + Orthophosphate (R03013, EC 3.1.3.15). Catalysed by histidinol-phosphatase (PHP family): BMB171_C1251.
9) L-Histidinol <=> L-Histidinal. L-Histidinol + NAD+ <=> L-Histidinal + NADH + H+ (R03012, EC 1.1.1.23). Catalysed by histidinol dehydrogenase: hisD (BMB171_C1244).
10) L-Histidinal <=> L-Histidine. L-Histidinal + H2O + NAD+ <=> L-Histidine + NADH + H+ (R01163, EC 1.1.1.23). Catalysed by histidinol dehydrogenase: hisD.

Heme biosynthesis, plants and bacteria, glutamate => heme (module M00121, partly present)
1) L-Glutamate <=> L-Glutamyl-tRNA(Glu). tRNA(Glu) + L-Glutamate + ATP <=> L-Glutamyl-tRNA(Glu) + Diphosphate + AMP (R05578, EC 6.1.1.24). Catalysed by nondiscriminating glutamyl-tRNA synthetase: gltX (BMB171_C0084).
2) L-Glutamyl-tRNA(Glu) <=> (S)-4-Amino-5-oxopentanoate. Reaction R04109 (hemA), as in step 1 of module M00926.
3) (S)-4-Amino-5-oxopentanoate <=> 5-Aminolevulinate. Reaction R02272 (hemL1, hemL2), as in step 2 of module M00926.
4) 5-Aminolevulinate <=> Porphobilinogen. Reaction R00036 (hemB), as in step 3 of module M00926.
5) Porphobilinogen <=> Hydroxymethylbilane. Reaction R00084 (hemC), as in step 4 of module M00926.
6) Hydroxymethylbilane <=> Uroporphyrinogen III. Reaction R03165 (hemD, BMB171_C1918), as in step 5 of module M00926.
7) Uroporphyrinogen III <=> Coproporphyrinogen III. Reaction R03197 (hemE), as in step 6 of module M00926.
8) Coproporphyrinogen III <=> Protoporphyrinogen IX. Coproporphyrinogen III + 2 S-Adenosyl-L-methionine <=> Protoporphyrinogen IX + 2 CO2 + 2 L-Methionine + 2 5'-Deoxyadenosine (R06895, EC 1.3.98.3). Catalysed by oxygen-independent coproporphyrinogen III oxidase: BMB171_C0767, hemN (BMB171_C3982).
9) Protoporphyrinogen IX <=> Protoporphyrin. Protoporphyrinogen IX + 3 Oxygen <=> Protoporphyrin + 3 Hydrogen peroxide (R03222, EC 1.3.3.4). Catalysed by protoporphyrinogen/coproporphyrinogen III oxidase: hemY1, hemY2.
10) Protoporphyrin <=> Heme. Protoporphyrin + Fe2+ <=> Heme + 2 H+ (R00310, EC 4.98.1.1). Catalysed by protoporphyrin/coproporphyrin ferrochelatase: hemH, hemH2.

Riboflavin biosynthesis, plants and bacteria, GTP => riboflavin/FMN/FAD (module M00125, partly present)
1) GTP <=> 2,5-Diamino-6-(5-phospho-D-ribosylamino)pyrimidin-4(3H)-one. GTP + 4 H2O <=> Formate + 2,5-Diamino-6-(5-phospho-D-ribosylamino)pyrimidin-4(3H)-one + 2 Orthophosphate (R00425, EC 3.5.4.25). Catalysed by GTP cyclohydrolase II: BMB171_C3076; 3,4-dihydroxy 2-butanone 4-phosphate synthase / GTP cyclohydrolase II: ribBA (BMB171_C3777).
2) 2,5-Diamino-6-(5-phospho-D-ribosylamino)pyrimidin-4(3H)-one <=> 5-Amino-6-(5'-phosphoribosylamino)uracil. 2,5-Diamino-6-(5-phospho-D-ribosylamino)pyrimidin-4(3H)-one + H2O <=> 5-Amino-6-(5'-phosphoribosylamino)uracil + Ammonia (R03459, EC 3.5.4.26). Catalysed by diaminohydroxyphosphoribosylaminopyrimidine deaminase / 5-amino-6-(5-phosphoribosylamino)uracil reductase: ribD (BMB171_C3075), ribD (BMB171_C3775).
3) 5-Amino-6-(5'-phosphoribosylamino)uracil <=> 5-Amino-6-(5'-phospho-D-ribitylamino)uracil. 5-Amino-6-(5'-phospho-D-ribitylamino)uracil + NADP+ <=> 5-Amino-6-(5'-phosphoribosylamino)uracil + NADPH + H+ (R03458, EC 1.1.1.193). Catalysed by diaminohydroxyphosphoribosylaminopyrimidine deaminase / 5-amino-6-(5-phosphoribosylamino)uracil reductase: ribD.
4) 5-Amino-6-(5'-phospho-D-ribitylamino)uracil <=> 5-Amino-6-(1-D-ribitylamino)uracil. 5-Amino-6-(5'-phospho-D-ribitylamino)uracil + H2O <=> 5-Amino-6-(1-D-ribitylamino)uracil + Orthophosphate (R07280, EC 3.1.3.104). Catalysed by 5-amino-6-(5-phospho-D-ribitylamino)uracil phosphatase: BMB171_C1027.
5) New starting compound: D-Ribulose 5-phosphate <=> L-3,4-Dihydroxybutan-2-one 4-phosphate. D-Ribulose 5-phosphate <=> L-3,4-Dihydroxybutan-2-one 4-phosphate + Formate (R07281, EC 4.1.99.12). Catalysed by 3,4-dihydroxy 2-butanone 4-phosphate synthase / GTP cyclohydrolase II: ribBA.
6) 5-Amino-6-(1-D-ribitylamino)uracil + L-3,4-Dihydroxybutan-2-one 4-phosphate <=> 6,7-Dimethyl-8-(D-ribityl)lumazine. 5-Amino-6-(1-D-ribitylamino)uracil + L-3,4-Dihydroxybutan-2-one 4-phosphate <=> 6,7-Dimethyl-8-(D-ribityl)lumazine + 2 H2O + Orthophosphate (R04457, EC 2.5.1.78). Catalysed by 6,7-dimethyl-8-ribityllumazine synthase: ribH (BMB171_C3778).
7) 6,7-Dimethyl-8-(D-ribityl)lumazine <=> Riboflavin. 2 6,7-Dimethyl-8-(D-ribityl)lumazine <=> Riboflavin + 5-Amino-6-(1-D-ribitylamino)uracil (R00066, EC 2.5.1.9). Catalysed by riboflavin synthase: ribE (BMB171_C3776).
8) Riboflavin <=> FMN. ATP + Riboflavin <=> ADP + FMN (R00549, EC 2.7.1.26). Catalysed by riboflavin kinase / FMN adenylyltransferase: ribF (BMB171_C3474).
9) FMN <=> FAD. ATP + FMN <=> Diphosphate + FAD (R00161, EC 2.7.7.2). Catalysed by riboflavin kinase / FMN adenylyltransferase: ribF.

Lysine biosynthesis, succinyl-DAP pathway, aspartate => lysine (module M00016, partly present)
1) L-Aspartate <=> 4-Phospho-L-aspartate. Reaction R00480 (dapG1, dapG2), as in step 1 of module M00017.
2) 4-Phospho-L-aspartate <=> L-Aspartate 4-semialdehyde. Reaction R02291 (asd, asd2), as in step 2 of module M00017.
3) L-Aspartate 4-semialdehyde <=> (2S,4S)-4-Hydroxy-2,3,4,5-tetrahydrodipicolinate. Reaction R10147 (dapA1, dapA2), as in step 3 of module M00525.
4) (2S,4S)-4-Hydroxy-2,3,4,5-tetrahydrodipicolinate <=> 2,3,4,5-Tetrahydrodipicolinate. Reaction R04198 (dapB), as in step 4 of module M00525. Alternatively: Reaction R04199 (dapB), as in step 4 of module M00525.
5) 2,3,4,5-Tetrahydrodipicolinate <=> N-Succinyl-2-L-amino-6-oxoheptanedioate. Reaction R04365. No gene is listed for this step.
6) N-Succinyl-2-L-amino-6-oxoheptanedioate <=> N-Succinyl-LL-2,6-diaminoheptanedioate. N-Succinyl-LL-2,6-diaminoheptanedioate + 2-Oxoglutarate <=> N-Succinyl-2-L-amino-6-oxoheptanedioate + L-Glutamate (R04475, EC 2.6.1.17). Catalysed by acetylornithine/N-succinyldiaminopimelate aminotransferase: BMB171_C2703, argD.
7) N-Succinyl-LL-2,6-diaminoheptanedioate <=> LL-2,6-Diaminoheptanedioate. N-Succinyl-LL-2,6-diaminoheptanedioate + H2O <=> Succinate + LL-2,6-Diaminoheptanedioate (R02734, EC 3.5.1.18). Catalysed by succinyl-diaminopimelate desuccinylase: BMB171_C4343.
8) LL-2,6-Diaminoheptanedioate <=> meso-2,6-Diaminoheptanedioate. Reaction R02735 (dapF), as in step 8 of module M00525.
9) meso-2,6-Diaminoheptanedioate <=> L-Lysine. Reaction R00451 (lysA), as in step 9 of module M00525.

Thiamine biosynthesis, prokaryotes, AIR (+ DXP/glycine) => TMP/TPP (module M00895, partly present)
1) Sulfur-carrier protein <=> Adenylyl-[sulfur-carrier protein]. Sulfur-carrier protein + ATP <=> Adenylyl-[sulfur-carrier protein] + Diphosphate (R07459, EC 2.7.7.73). Catalysed by sulfur carrier protein ThiS adenylyltransferase: BMB171_C0643.
2) Adenylyl-[sulfur-carrier protein] <=> Thiocarboxy-[sulfur-carrier protein]. [Enzyme]-S-sulfanylcysteine + Adenylyl-[sulfur-carrier protein] + Reduced acceptor <=> AMP + Thiocarboxy-[sulfur-carrier protein] + [Enzyme]-cysteine + Acceptor (R07461, EC 2.8.1.4). Catalysed by tRNA uracil 4-sulfurtransferase: thiI (BMB171_C4287).
3) New starting compound: Glycine <=> Iminoglycine. Glycine + Oxygen <=> Iminoglycine + Hydrogen peroxide (R07463, EC 1.4.3.19). Catalysed by glycine oxidase: thiO (BMB171_C0640).
4) 1-Deoxy-D-xylulose 5-phosphate + Iminoglycine + Thiocarboxy-[sulfur-carrier protein] <=> 2-[(2R,5Z)-2-Carboxy-4-methylthiazol-5(2H)-ylidene]ethyl phosphate. 1-Deoxy-D-xylulose 5-phosphate + Iminoglycine + Thiocarboxy-[sulfur-carrier protein] <=> 2-[(2R,5Z)-2-Carboxy-4-methylthiazol-5(2H)-ylidene]ethyl phosphate + Sulfur-carrier protein + 2 H2O (R10247, EC 2.8.1.10). Catalysed by thiazole synthase: thiG (BMB171_C0642).
5) 2-[(2R,5Z)-2-Carboxy-4-methylthiazol-5(2H)-ylidene]ethyl phosphate <=> 2-(2-Carboxy-4-methylthiazol-5-yl)ethyl phosphate (R09977, EC 5.3.99.10). Catalysed by thiazole tautomerase (transcriptional regulator TenI): tenI (BMB171_C0639).
6) New starting compound: Aminoimidazole ribotide <=> 4-Amino-2-methyl-5-(phosphooxymethyl)pyrimidine. Aminoimidazole ribotide + S-Adenosyl-L-methionine <=> 4-Amino-2-methyl-5-(phosphooxymethyl)pyrimidine + 5'-Deoxyadenosine + L-Methionine + Formate + CO (R03472, EC 4.1.99.17). Catalysed by phosphomethylpyrimidine synthase: thiC (BMB171_C4822).
7) 4-Amino-2-methyl-5-(phosphooxymethyl)pyrimidine <=> 4-Amino-5-hydroxymethyl-2-methylpyrimidine diphosphate. Reaction R04509 (thiD1), as in step 3 of module M00899.
8) 4-Amino-5-hydroxymethyl-2-methylpyrimidine diphosphate + 2-(2-Carboxy-4-methylthiazol-5-yl)ethyl phosphate <=> Thiamin monophosphate. 4-Amino-5-hydroxymethyl-2-methylpyrimidine diphosphate + 2-(2-Carboxy-4-methylthiazol-5-yl)ethyl phosphate <=> Thiamin monophosphate + Diphosphate + CO2 (R10712, EC 2.5.1.3). Catalysed by thiamine-phosphate pyrophosphorylase: thiE.
9) Thiamin monophosphate <=> Thiamin diphosphate. Reaction R00617. No gene is listed for this step.

De novo pyrimidine biosynthesis, glutamine (+ PRPP) => UMP (module M00051, partly present)
1) L-Glutamine <=> Carbamoyl phosphate. 2 ATP + L-Glutamine + HCO3- + H2O <=> 2 ADP + Orthophosphate + L-Glutamate + Carbamoyl phosphate (R00575, EC 6.3.5.5). Catalysed by carbamoyl-phosphate synthase large subunit: carB (BMB171_C3551); carbamoyl-phosphate synthase small subunit: BMB171_C3552.
2) Carbamoyl phosphate <=> N-Carbamoyl-L-aspartate. Carbamoyl phosphate + L-Aspartate <=> Orthophosphate + N-Carbamoyl-L-aspartate (R01397, EC 2.1.3.2). Catalysed by aspartate carbamoyltransferase catalytic subunit: pyrB (BMB171_C3554).
3) N-Carbamoyl-L-aspartate <=> (S)-Dihydroorotate. (S)-Dihydroorotate + H2O <=> N-Carbamoyl-L-aspartate (R01993, EC 3.5.2.3). Catalysed by dihydroorotase: pyrC (BMB171_C3553), BMB171_C4486.
4) (S)-Dihydroorotate <=> Orotate. (S)-Dihydroorotate + NAD+ <=> Orotate + H+ + NADH (R01869, EC 1.3.1.14). Catalysed by dihydroorotate dehydrogenase electron transfer subunit: pyrK (BMB171_C3550); dihydroorotate dehydrogenase (NAD+) catalytic subunit: pyrD (BMB171_C3549).
5) Orotate + 5-Phospho-alpha-D-ribose 1-diphosphate <=> Orotidine 5'-phosphate. Orotidine 5'-phosphate + Diphosphate <=> Orotate + 5-Phospho-alpha-D-ribose 1-diphosphate (R01870, EC 2.4.2.10). Catalysed by orotate phosphoribosyltransferase: pyrE (BMB171_C3547).
6) Orotidine 5'-phosphate <=> UMP. Orotidine 5'-phosphate <=> UMP + CO2 (R00965, EC 4.1.1.23). Catalysed by orotidine-5'-phosphate decarboxylase: pyrF (BMB171_C3548).

Leucine degradation, leucine => acetoacetate + acetyl-CoA (module M00036, partly present)
1) L-Leucine <=> 4-Methyl-2-oxopentanoate. L-Leucine + 2-Oxoglutarate <=> 4-Methyl-2-oxopentanoate + L-Glutamate (R01090, EC 2.6.1.42). Catalysed by branched-chain amino acid aminotransferase: ilvE1, ilvE2.
2) 4-Methyl-2-oxopentanoate + Enzyme N6-(lipoyl)lysine => [Dihydrolipoyllysine-residue (2-methylpropanoyl)transferase] S-(3-methylbutanoyl)dihydrolipoyllysine. 4-Methyl-2-oxopentanoate + Thiamin diphosphate <=> 3-Methyl-1-hydroxybutyl-ThPP + CO2 (R07601, EC 1.2.4.4). Catalysed by 2-oxoisovalerate dehydrogenase E1 component subunit alpha: bfmbAa (BMB171_C3822); 2-oxoisovalerate dehydrogenase E1 component subunit beta: bfmbAb (BMB171_C3821). Then: 3-Methyl-1-hydroxybutyl-ThPP + Enzyme N6-(lipoyl)lysine <=> [Dihydrolipoyllysine-residue (2-methylpropanoyl)transferase] S-(3-methylbutanoyl)dihydrolipoyllysine + Thiamin diphosphate (R07602, EC 1.2.4.4). Catalysed by 2-oxoisovalerate dehydrogenase E1 component subunit alpha: bfmbAa; 2-oxoisovalerate dehydrogenase E1 component subunit beta: bfmbAb.
3) [Dihydrolipoyllysine-residue (2-methylpropanoyl)transferase] S-(3-methylbutanoyl)dihydrolipoyllysine <=> 3-Methylbutanoyl-CoA + Enzyme N6-(dihydrolipoyl)lysine. 3-Methylbutanoyl-CoA + Enzyme N6-(dihydrolipoyl)lysine <=> CoA + [Dihydrolipoyllysine-residue (2-methylpropanoyl)transferase] S-(3-methylbutanoyl)dihydrolipoyllysine (R04097, EC 2.3.1.168). Catalysed by 2-oxoisovalerate dehydrogenase E2 component (dihydrolipoyl transacylase): BMB171_C3820.
4) Enzyme N6-(dihydrolipoyl)lysine <=> Enzyme N6-(lipoyl)lysine. Reaction R07618 (acoL, pdhD, bfmbC), as in step 6 of module M00009.
5) From the product of step 3: 3-Methylbutanoyl-CoA <=> 3-Methylcrotonyl-CoA. Reaction R04095. No gene is listed for this step.
6) 3-Methylcrotonyl-CoA <=> 3-Methylglutaconyl-CoA. Reaction R04138. No gene is listed for this step.
7) 3-Methylglutaconyl-CoA <=> (S)-3-Hydroxy-3-methylglutaryl-CoA. Reaction R02085. No gene is listed for this step.
8) (S)-3-Hydroxy-3-methylglutaryl-CoA <=> Acetoacetate. (S)-3-Hydroxy-3-methylglutaryl-CoA <=> Acetyl-CoA + Acetoacetate (R01360, EC 4.1.3.4). Catalysed by hydroxymethylglutaryl-CoA lyase: mvaB (BMB171_C2245).

NAD biosynthesis, tryptophan => quinolinate => NAD (module M00912, partly present)
1) L-Tryptophan <=> L-Formylkynurenine. L-Tryptophan + Oxygen <=> L-Formylkynurenine (R00678, EC 1.13.11.11). Catalysed by tryptophan 2,3-dioxygenase: kynA (BMB171_C2468).
2) L-Formylkynurenine <=> L-Kynurenine. L-Formylkynurenine + H2O <=> Formate + L-Kynurenine (R01959, EC 3.5.1.9). Catalysed by arylformamidase: kynB (BMB171_C2469).
3) L-Kynurenine <=> 3-Hydroxy-L-kynurenine. Reaction R01960. No gene is listed for this step.
4) 3-Hydroxy-L-kynurenine <=> 3-Hydroxyanthranilate. 3-Hydroxy-L-kynurenine + H2O <=> 3-Hydroxyanthranilate + L-Alanine (R02668, EC 3.7.1.3). Catalysed by kynureninase: kynU (BMB171_C2470).
5) 3-Hydroxyanthranilate <=> 2-Amino-3-carboxymuconate semialdehyde. Reaction R02665. No gene is listed for this step.
6) 2-Amino-3-carboxymuconate semialdehyde <=> Quinolinate. Quinolinate + H2O <=> 2-Amino-3-carboxymuconate semialdehyde (R04293). Non-enzymatic.
7) Quinolinate <=> Nicotinate D-ribonucleotide. Reaction R03348 (nadC), as in step 3 of module M00115.
8) Nicotinate D-ribonucleotide <=> Deamino-NAD+. Reaction R03005 (nadD), as in step 4 of module M00115.
9) Deamino-NAD+ <=> NAD+. Reaction R00189 (nadE), as in step 5 of module M00115.

Pyrimidine deoxyribonucleotide biosynthesis, UDP => dTTP (module M00938, partly present)
1) UDP <=> dUDP. Reaction R02018 (BMB171_C1196, nrdF), as in step 7 of module M00053.
2) dUDP <=> dUTP. Reaction R02331 (ndk), as in step 8 of module M00053.
3) dUTP <=> dUMP. Reaction R02100. No gene is listed for this step.
4) dUMP <=> dTMP. dUMP + 5,10-Methylenetetrahydrofolate <=> Dihydrofolate + dTMP (R02101, EC 2.1.1.45). Catalysed by thymidylate synthase: thyA (BMB171_C1971).
5) dTMP <=> dTDP. ATP + dTMP <=> ADP + dTDP (R02094, EC 2.7.4.9). Catalysed by dTMP kinase: tmk (BMB171_C0025).
6) dTDP <=> dTTP. ATP + dTDP <=> ADP + dTTP (R02093, EC 2.7.4.6). Catalysed by nucleoside-diphosphate kinase: ndk.

Tyrosine degradation, tyrosine => homogentisate (module M00044, partly present)
1) L-Tyrosine <=> 3-(4-Hydroxyphenyl)pyruvate. L-Tyrosine + 2-Oxoglutarate <=> 3-(4-Hydroxyphenyl)pyruvate + L-Glutamate (R00734, EC 2.6.1.1, 2.6.1.9). Catalysed by aspartate aminotransferase: aspB (BMB171_C1377); histidinol-phosphate aminotransferase: hisC1, hisC2. Alternatively: L-Tyrosine + H2O + Oxygen <=> 3-(4-Hydroxyphenyl)pyruvate + Ammonia + Hydrogen peroxide (R00729, EC 1.4.3.2). Catalysed by L-amino-acid oxidase: BMB171_C1713, BMB171_C1799.
2) 3-(4-Hydroxyphenyl)pyruvate <=> Homogentisate. 3-(4-Hydroxyphenyl)pyruvate + Oxygen <=> Homogentisate + CO2 (R02521, EC 1.13.11.27). Catalysed by 4-hydroxyphenylpyruvate dioxygenase: hppD (BMB171_C0214).
3) Homogentisate <=> 4-Maleylacetoacetate. Homogentisate + Oxygen <=> 4-Maleylacetoacetate (R02519, EC 1.13.11.5). Catalysed by homogentisate 1,2-dioxygenase: BMB171_C0216.
4) 4-Maleylacetoacetate <=> 4-Fumarylacetoacetate. Reaction R03181. No gene is listed for this step.
5) 4-Fumarylacetoacetate <=> Acetoacetate + Fumarate. Reaction R01364. No gene is listed for this step.

Assimilatory sulfate reduction, sulfate => H2S (module M00176, partly present)
1) Sulfate <=> Adenylyl sulfate. ATP + Sulfate <=> Diphosphate + Adenylyl sulfate (R00529, EC 2.7.7.4). Catalysed by sulfate adenylyltransferase: sat (BMB171_C1259).
2) Adenylyl sulfate <=> 3'-Phosphoadenylyl sulfate. ATP + Adenylyl sulfate <=> ADP + 3'-Phosphoadenylyl sulfate (R00509, EC 2.7.1.25). Catalysed by adenylylsulfate kinase: cysC (BMB171_C1260).
3) 3'-Phosphoadenylyl sulfate <=> Sulfite. Thioredoxin + 3'-Phosphoadenylyl sulfate <=> Thioredoxin disulfide + Sulfite + Adenosine 3',5'-bisphosphate (R02021, EC 1.8.4.8). Catalysed by phosphoadenosine phosphosulfate reductase: cysH (BMB171_C1258).
4) Sulfite <=> Hydrogen sulfide. Hydrogen sulfide + 3 NADP+ + 3 H2O <=> Sulfite + 3 NADPH + 3 H+ (R00858, EC 1.8.1.2). Catalysed by sulfite reductase (NADPH) flavoprotein alpha-component: BMB171_C4391.

Assimilatory nitrate reduction, nitrate => ammonia (module M00531, partly present)
1) Nitrate <=> Nitrite. Nitrite + Acceptor + H2O <=> Nitrate + Reduced acceptor (R00798, EC 1.7.99.-). Catalysed by nitrate reductase / nitrite oxidoreductase, alpha subunit: narG (BMB171_C1903); nitrate reductase / nitrite oxidoreductase, beta subunit: narH (BMB171_C1905); nitrate reductase gamma subunit: narI (BMB171_C1907).
2) Nitrite <=> Ammonia. Ammonia + 2 H2O + 6 Oxidized ferredoxin <=> Nitrite + 6 Reduced ferredoxin + 6 H+ (R00790, EC 1.7.7.1). Catalysed by ferredoxin-nitrite reductase: BMB171_C1261. Alternatively: Ammonia + 3 NAD+ + 2 H2O <=> Nitrite + 3 NADH + 3 H+ (R00787, EC 1.7.1.4). Catalysed by nitrite reductase [NAD(P)H] small subunit: nirD (BMB171_C1919); nitrite reductase [NAD(P)H] large subunit: nirB (BMB171_C1920). Alternatively: Ammonia + 3 NADP+ + 2 H2O <=> Nitrite + 3 NADPH + 3 H+ (R00789, EC 1.7.1.4). Catalysed by nitrite reductase [NAD(P)H] small subunit: nirD; nitrite reductase [NAD(P)H] large subunit: nirB.

Adenine ribonucleotide degradation, AMP => Urate (module M00958, partly present)
1) AMP <=> IMP. Reaction R00181. No gene is listed for this step.
2) IMP <=> Inosine. IMP + H2O <=> Inosine + Orthophosphate (R01126, EC 3.1.3.5). Catalysed by 5'-nucleotidase: BMB171_C3767; 5'-nucleotidase / UDP-sugar diphosphatase: BMB171_C2836.
3) From the substrate of step 1: AMP <=> Adenosine. AMP + H2O <=> Adenosine + Orthophosphate (R00183, EC 3.1.3.5). Catalysed by 5'-nucleotidase: BMB171_C3767; 5'-nucleotidase / UDP-sugar diphosphatase: BMB171_C2836.
4) Adenosine <=> Inosine. Adenosine + H2O <=> Inosine + Ammonia (R01560, EC 3.5.4.4). Catalysed by purine-nucleoside/S-methyl-5'-thioadenosine phosphorylase / adenosine deaminase: BMB171_C3565.
5) Inosine <=> Hypoxanthine. Inosine + Orthophosphate <=> Hypoxanthine + alpha-D-Ribose 1-phosphate (R01863, EC 2.4.2.1). Catalysed by purine-nucleoside phosphorylase: BMB171_C3751; purine-nucleoside phosphorylase: deoD (BMB171_C1297); purine-nucleoside/S-methyl-5'-thioadenosine phosphorylase / adenosine deaminase: BMB171_C3565.
6) Hypoxanthine <=> Xanthine. Reaction R01768 or R01769. No gene is listed for this step.
7) Xanthine <=> Urate. Reaction R02103 or R02107. No gene is listed for this step.

GABA (gamma-Aminobutyrate) shunt (module M00027, partly present)
1) L-Glutamate <=> 4-Aminobutanoate. Reaction R00261. No gene is listed for this step.
2) 4-Aminobutanoate <=> Succinate semialdehyde. 4-Aminobutanoate + 2-Oxoglutarate <=> Succinate semialdehyde + L-Glutamate (R01648, EC 2.6.1.19). Catalysed by 4-aminobutyrate aminotransferase / (S)-3-amino-2-methylpropionate transaminase / 5-aminovalerate transaminase: gabT (BMB171_C0300).
3) Succinate semialdehyde <=> Succinate. Succinate semialdehyde + NAD+ + H2O <=> Succinate + NADH + H+ (R00713, EC 1.2.1.16). Catalysed by succinate-semialdehyde dehydrogenase / glutarate-semialdehyde dehydrogenase: gabD (BMB171_C0302). Alternatively: Succinate semialdehyde + NADP+ + H2O <=> Succinate + NADPH + H+ (R00714, EC 1.2.1.16, 1.2.1.79). Catalysed by succinate-semialdehyde dehydrogenase / glutarate-semialdehyde dehydrogenase: gabD.

Isoleucine biosynthesis, pyruvate => 2-oxobutanoate (module M00535, partly present)
1) Pyruvate <=> (R)-2-Methylmalate. Reaction R07399. No gene is listed for this step.
2) (R)-2-Methylmalate <=> 2-Methylmaleate. (R)-2-Methylmalate <=> 2-Methylmaleate + H2O (R03896, EC 4.2.1.35). Catalysed by 3-isopropylmalate/(R)-2-methylmalate dehydratase large subunit: leuC; 3-isopropylmalate/(R)-2-methylmalate dehydratase small subunit: leuD.
3) 2-Methylmaleate <=> D-erythro-3-Methylmalate. 2-Methylmaleate + H2O <=> D-erythro-3-Methylmalate (R03898, EC 4.2.1.35). Catalysed by 3-isopropylmalate/(R)-2-methylmalate dehydratase large subunit: leuC; 3-isopropylmalate/(R)-2-methylmalate dehydratase small subunit: leuD.
4) D-erythro-3-Methylmalate <=> 2-Oxobutanoate. 2-Oxobutanoate + CO2 + NADH + H+ <=> D-erythro-3-Methylmalate + NAD+ (R00994, EC 1.1.1.85). Catalysed by 3-isopropylmalate dehydrogenase: leuB.

Serine biosynthesis, glycerate-3P => serine (module M00020, partly present)
1) 3-Phospho-D-glycerate <=> 3-Phosphonooxypyruvate. 3-Phospho-D-glycerate + NAD+ <=> 3-Phosphonooxypyruvate + NADH + H+ (R01513, EC 1.1.1.95). Catalysed by D-3-phosphoglycerate dehydrogenase / 2-oxoglutarate reductase: BMB171_C2919.
2) 3-Phosphonooxypyruvate <=> O-Phospho-L-serine. O-Phospho-L-serine + 2-Oxoglutarate <=> 3-Phosphonooxypyruvate + L-Glutamate (R04173, EC 2.6.1.52). Catalysed by phosphoserine aminotransferase: serC (BMB171_C2920).
3) O-Phospho-L-serine <=> L-Serine. Reaction R00582. No gene is listed for this step.

Acylglycerol degradation (module M00098, partly present)
1) Triacylglycerol <=> 1,2-Diacyl-sn-glycerol. Triacylglycerol + H2O <=> 1,2-Diacyl-sn-glycerol + Fatty acid (R02250, EC 3.1.1.3). Catalysed by triacylglycerol lipase: BMB171_C2309, BMB171_C4500.
2) 1,2-Diacyl-sn-glycerol <=> 1-Acylglycerol. 1,2-Diacyl-sn-glycerol + H2O <=> 1-Acylglycerol + Fatty acid (R02687, EC 3.1.1.3). Catalysed by triacylglycerol lipase: BMB171_C2309, BMB171_C4500.
